Path2Models BMID000000140550: Novobiocin biosynthesis
Organism: Sphingomonas wittichii (strain RW1 / DSM 6014 / JCM 10273)
2 reactions and 9 genes.
The model assigns no subsystems; reactions are grouped by the KEGG pathway of their KEGG reaction, so a group may be only a fragment of its pathway. Arrows are two-way because the pipeline did not curate directions.

reaction | equation | compartment | EC | gene rule | PMID
MNXR32524_i: L-tyrosine:2-oxoglutarate aminotransferase | 2-oxoglutarate + L-tyrosine zwitterion <=> 3-(4-hydroxyphenyl)pyruvate + L-glutamate | intracellular | 2.6.1.1, 2.6.1.5, 2.6.1.57, 2.6.1.9 | Swit_3551 or Swit_4172 or Swit_1690 or Swit_3006 or Swit_4299 or Swit_0763 or Swit_4192 | -
MNXR4402_i: Prephenate:NAD+ oxidoreductase(decarboxylating) | prephenate + NAD(+) <=> NADH(2-) + CO(2) + 3-(4-hydroxyphenyl)pyruvate | intracellular | 1.3.1.12, 1.3.1.43, 1.3.1.52 | Swit_3007 or MetaCyc_GHZK_3041_MONOMER | -